2014_05_05_dde_model (marichards/methanococcus): Terpenoid backbone biosynthesis
Organism: Methanococcus maripaludis S2
10 reactions and 5 genes.
The model file names no subsystems; reactions are grouped by the subsystem or pathway that their identifiers have in BiGG, VMH, KEGG or MetaCyc, so a group may be only a fragment of its pathway.

1. Hexaprenyl-pyrophosphate-synthase, EC 2.5.1.83
   3 PPi + all-trans-Hexaprenyl_diphosphate => 3 Isopentenyldiphosphate + Farnesyldiphosphate  (cytosol)
   Genes: unknown gene

2. trans,trans-Farnesyl-diphosphate:isopentenyl-diphosphate, EC 2.5.1.29
   Isopentenyldiphosphate + Farnesyldiphosphate => PPi + Geranylgeranyl_diphosphate  (cytosol)
   Genes: fig|267377.1.peg.45

3. Geranyl-diphosphate:isopentenyl-diphosphate geranyltrans-transferase, EC 2.5.1.10
   Isopentenyldiphosphate + Geranyldiphosphate <=> PPi + Farnesyldiphosphate  (cytosol)
   Genes: fig|267377.1.peg.45 and unknown gene and fig|267377.1.peg.45 and fig|267377.1.peg.45

4. di-trans,poly-cis-Decaprenyl-diphosphate:isopentenyl-diphosphate, EC 2.5.1.31
   7 Isopentenyldiphosphate + trans_trans_cis-Geranylgeranyl_diphosphate => 7 PPi + Bactoprenyl_diphosphate  (cytosol)
   Genes: fig|267377.1.peg.1345

5. Isopentenyl-diphosphate delta3-delta2-isomerase, EC 5.3.3.2
   Isopentenyldiphosphate <=> DMAPP  (cytosol)
   Genes: fig|267377.1.peg.43

6. Dimethylallyl-diphosphate:isopentenyl-diphosphate, EC 2.5.1.1
   Isopentenyldiphosphate + DMAPP <=> PPi + Geranyldiphosphate  (cytosol)
   Genes: fig|267377.1.peg.45 and unknown gene and fig|267377.1.peg.45 and fig|267377.1.peg.45

7. (R)-Mevalonate:NADP+ oxidoreductase (CoA acylating), EC 1.1.1.34
   2 H + 2 NADPH + HMG-CoA => CoA + 2 NADP + Mevalonic_acid  (cytosol)
   Genes: fig|267377.1.peg.87

8. ATP:(R)-mevalonate 5-phosphotransferase, EC 2.7.1.36
   ATP + Mevalonic_acid <=> ADP + 5-phosphomevalonate  (cytosol)
   Genes: fig|267377.1.peg.1335

9. ATP:(R)-5-phosphomevalonate phosphotransferase, EC 2.7.4.2
   ATP + 5-phosphomevalonate => ADP + 5-diphosphomevalonate  (cytosol)
   Genes: fig|267377.1.peg.1335

10. ATP:(R)-5-diphosphomevalonate carboxy-lyase (dehydrating), EC 4.1.1.33
   ATP + 5-diphosphomevalonate => CO2 + Phosphate + ADP + Isopentenyldiphosphate  (cytosol)
   Genes: unknown gene